One subsystem of Path2Models BMID000000140697, a genome-scale metabolic model of Sulcia muelleri (strain SMDSEM): 3 reactions and 2 genes.
The model assigns no subsystems; reactions are grouped by the KEGG pathway of their KEGG reaction, so a group may be only a fragment of its pathway. Arrows are two-way because the pipeline did not curate directions.

1. L-Valine:2-oxoglutarate aminotransferase, EC 2.6.1.42, 2.6.1.6
   3-methyl-2-oxobutanoate + L-glutamate ⇌ L-valine zwitterion + 2-oxoglutarate  (intracellular)
   Genes: SMDSEM_103 or MetaCyc_GHS7_103_MONOMER

2. L-Isoleucine:2-oxoglutarate aminotransferase, EC 2.6.1.42, 2.6.1.67
   2-oxoglutarate + L-isoleucine zwitterion ⇌ (S)-3-methyl-2-oxovalerate + L-glutamate  (intracellular)
   Genes: SMDSEM_103 or MetaCyc_GHS7_103_MONOMER

3. L-Leucine:2-oxoglutarate aminotransferase, EC 2.6.1.42, 2.6.1.6, 2.6.1.67
   4-methyl-2-oxopentanoate + L-glutamate ⇌ L-leucine zwitterion + 2-oxoglutarate  (intracellular)
   Genes: SMDSEM_103 or MetaCyc_GHS7_103_MONOMER

Genes: SMDSEM_103, MetaCyc_GHS7_103_MONOMER

Subsystem: Glucosinolate biosynthesis